# De Novo Triacylglycerol Biosynthesis TG(i-21:0/15:0/21:0) (SMP0040834, PW041738)

Organism: Homo sapiens
Category: Metabolic

## Description
A triglyceride (TG, triacylglycerol, TAG, or triacylglyceride) is an ester derived from glycerol and three fatty acids. Triglycerides are the main constituents of body fat in humans and other animals, as well as vegetable fat. They are also present in the blood to enable the bidirectional transference of adipose fat and blood glucose from the liver, and are a major component of human skin oils. (Wikipedia) De novo biosynthesis of triglycerides is also known as the phosphatidic acid pathway, and it is mainly associated with the liver and adipose tissue. All membrane-localized enzymes are coloured dark green in the image. First, dihydroxyacetone phosphate (or glycerone phosphate) from glycolysis is used by the cytosolic enzyme glycerol-3-phosphate dehydrogenase [NAD(+)] to synthesize sn-glycerol 3-phosphate. Second, the mitochondrial outer membrane enzyme glycerol-3-phosphate acyltransferase esterifies an acyl-group to the sn-1 position of sn-glycerol 3-phosphate to form 1-acyl-sn-glycerol 3-phosphate (lysophosphatidic acid or LPA). The next three steps are localized to the endoplasmic reticulum membrane. The enzyme 1-acyl-sn-glycerol-3-phosphate acyltransferase converts LPA into phosphatidic acid (1,2-diacyl-sn-glycerol 3-phosphate) by esterifying an acyl-group to the sn-2 position of the glycerol backbone. Next, magnesium-dependent phosphatidate phosphatase catalyzes the conversion of phosphatidic acid into diacylglycerol. Last, the enzyme diacylglycerol O-acyltransferase synthesizes triacylglycerol from diacylglycerol and a fatty acyl-CoA.

## Proteins
Glycerol-3-phosphate acyltransferase 1, mitochondrial (GPAM, Q9HCL2); Glycerol-3-phosphate dehydrogenase [NAD(+)], cytoplasmic (GPD1, P21695); 1-acyl-sn-glycerol-3-phosphate acyltransferase alpha (AGPAT1, Q99943); Diacylglycerol O-acyltransferase 1 (DGAT1, O75907); Phosphatidate phosphatase LPIN1 (LPIN1, Q14693)

## Metabolites
Coenzyme A; DG(i-21:0/15:0/0:0); Dihydroxyacetone phosphate; Glycerol 3-phosphate; Heneicosanoyl-CoA; Hydrogen Ion; Isoheneicosanoyl-CoA; LPA(i-21:0/0:0); NAD; NADH; PA(i-21:0/15:0); Pentadecanoyl-CoA; Phosphate; TG(i-21:0/15:0/21:0); Water

## Reactions and transport
1. NADH + Dihydroxyacetone phosphate + Hydrogen Ion => NAD + Glycerol 3-phosphate; catalyst: Glycerol-3-phosphate dehydrogenase [NAD(+)], cytoplasmic (GPD1)
2. Isoheneicosanoyl-CoA + Glycerol 3-phosphate => Coenzyme A + LPA(i-21:0/0:0); catalyst: Glycerol-3-phosphate acyltransferase 1, mitochondrial (GPAM)
3. LPA(i-21:0/0:0) + Pentadecanoyl-CoA => Coenzyme A + PA(i-21:0/15:0); catalyst: 1-acyl-sn-glycerol-3-phosphate acyltransferase alpha (AGPAT1)
4. Water + PA(i-21:0/15:0) => DG(i-21:0/15:0/0:0) + Phosphate; catalyst: Phosphatidate phosphatase LPIN1 (LPIN1)
5. Heneicosanoyl-CoA + DG(i-21:0/15:0/0:0) => Coenzyme A + TG(i-21:0/15:0/21:0); catalyst: Diacylglycerol O-acyltransferase 1 (DGAT1)

## Linked pathways
Glycolysis via Dihydroxyacetone phosphate

## References
PMID 18238778, PMID 21873652, PMID 16214399, PMID 8944226, PMID 24549054, PMID 7772607, PMID 14702039, PMID 17974005